One subsystem of Escherichia coli str. K-12 substr. MG1655 (BT287/gem_fork), a genome-scale metabolic model of Escherichia coli: 24 reactions and 24 genes.

1. 3-deoxy-D-arabino-heptulosonate 7-phosphate synthetase, EC 2.5.1.54
   D-Erythrose 4-phosphate + H2O + Phosphoenolpyruvate → 2-Dehydro-3-deoxy-D-arabino-heptonate 7-phosphate + Phosphate  (cytosol)
   Genes: aroG or aroF or aroH

2. 3-dehydroquinate synthase, EC 4.2.3.4
   2-Dehydro-3-deoxy-D-arabino-heptonate 7-phosphate → 3-Dehydroquinate + Phosphate  (cytosol)
   Genes: aroB

3. 3-dehydroquinate dehydratase, irreversible, EC 4.2.1.10
   3-Dehydroquinate → 3-Dehydroshikimate + H2O  (cytosol)
   Genes: aroD

4. Shikimate dehydrogenase, EC 1.1.1.25, 1.1.1.282
   3-Dehydroshikimate + H+ + Nicotinamide adenine dinucleotide phosphate - reduced ⇌ Nicotinamide adenine dinucleotide phosphate + Shikimate  (cytosol)
   Genes: aroE or ydiB

5. Shikimate kinase, EC 2.7.1.71
   ATP + Shikimate → ADP + H+ + Shikimate 5-phosphate  (cytosol)
   Genes: aroK or aroL

6. 3-phosphoshikimate 1-carboxyvinyltransferase, EC 2.5.1.19
   Phosphoenolpyruvate + Shikimate 5-phosphate ⇌ 5-O-(1-Carboxyvinyl)-3-phosphoshikimate + Phosphate  (cytosol)
   Genes: aroA

7. Chorismate synthase, EC 4.2.3.5
   5-O-(1-Carboxyvinyl)-3-phosphoshikimate → Chorismate + Phosphate  (cytosol)
   Genes: aroC

8. Anthranilate synthase, EC 4.1.3.27
   Chorismate + L-Glutamine → Anthranilate + L-Glutamate + H+ + Pyruvate  (cytosol)
   Genes: trpD and trpE

9. Anthranilate phosphoribosyltransferase, EC 2.4.2.18
   Anthranilate + 5-Phospho-alpha-D-ribose 1-diphosphate → Diphosphate + N-(5-Phospho-D-ribosyl)anthranilate  (cytosol)
   Genes: trpD

10. Phosphoribosylanthranilate isomerase (irreversible), EC 5.3.1.24
   N-(5-Phospho-D-ribosyl)anthranilate → 1-(2-Carboxyphenylamino)-1-deoxy-D-ribulose 5-phosphate  (cytosol)
   Genes: trpC

11. Indole-3-glycerol-phosphate synthase, EC 4.1.1.48
   1-(2-Carboxyphenylamino)-1-deoxy-D-ribulose 5-phosphate + H+ → C'-(3-Indolyl)-glycerol 3-phosphate + CO2 + H2O  (cytosol)
   Genes: trpC

12. Tryptophan synthase (indoleglycerol phosphate), EC 4.1.2.8, 4.2.1.20
   C'-(3-Indolyl)-glycerol 3-phosphate → Glyceraldehyde 3-phosphate + Indole  (cytosol)
   Genes: trpA and trpB

13. Tryptophan synthase (indole), EC 4.2.1.122, 4.2.1.20
   Indole + L-Serine → H2O + L-Tryptophan  (cytosol)
   Genes: trpA and trpB

14. Tryptophanase (L-tryptophan), EC 4.1.99.1
   H2O + L-Tryptophan ⇌ Indole + Ammonium + Pyruvate  (cytosol)
   Genes: tnaA

15. Tryptophan synthase (indoleglycerol phosphate), EC 4.2.1.20
   C'-(3-Indolyl)-glycerol 3-phosphate + L-Serine → Glyceraldehyde 3-phosphate + H2O + L-Tryptophan  (cytosol)
   Genes: trpA and trpB

16. Acetyl-CoA:anthranilate acetyltransferase
   Acetyl-CoA + Anthranilate → N-Acetylanthranilate + Coenzyme A  (cytosol)
   Genes: nhoA

17. Phenylalanine transaminase, EC 2.6.1.1, 2.6.1.5, 2.6.1.57
   2-Oxoglutarate + L-Phenylalanine ⇌ L-Glutamate + Phenylpyruvate  (cytosol)
   Genes: aspC or tyrB or ilvE

18. Tyrosine transaminase, EC 2.6.1.1, 2.6.1.5, 2.6.1.57
   2-Oxoglutarate + L-Tyrosine ⇌ 3-(4-Hydroxyphenyl)pyruvate + L-Glutamate  (cytosol)
   Genes: aspC or tyrB or ilvE

19. Chorismate mutase, EC 5.4.99.5
   Chorismate → Prephenate  (cytosol)
   Genes: pheA or tyrA

20. Prephenate dehydratase, EC 4.2.1.51, 4.2.1.91
   H+ + Prephenate → CO2 + H2O + Phenylpyruvate  (cytosol)
   Genes: pheA

21. Prephenate dehydrogenase, EC 1.3.1.12
   Nicotinamide adenine dinucleotide + Prephenate → 3-(4-Hydroxyphenyl)pyruvate + CO2 + Nicotinamide adenine dinucleotide - reduced  (cytosol)
   Genes: tyrA

22. Phospho-L-tyrosine phosphatase (periplasmic)
   H2O + Phosphotyrosine → Phosphate + L-Tyrosine  (periplasm)
   Genes: aphA

23. Quinate dehydrogenase (NADP)
   Nicotinamide adenine dinucleotide phosphate + Quinate → 3-Dehydroquinate + 2 H+ + Nicotinamide adenine dinucleotide phosphate - reduced  (cytosol)
   Genes: ydiB

24. Quinate dehydrogenase, EC 1.1.1.24, 1.1.1.282
   Nicotinamide adenine dinucleotide + Quinate → 3-Dehydroquinate + 2 H+ + Nicotinamide adenine dinucleotide - reduced  (cytosol)
   Genes: ydiB

Genes: trpA, trpB, aroE, ydiB, aroA, trpD, trpE, pheA, tyrA, aroC, trpC, tnaA, aroD, aroG, aroF, aroH, aspC, tyrB, ilvE, nhoA, aphA, aroK, aroL, aroB

Subsystem: Tyrosine, Tryptophan, and Phenylalanine Metabolism